Inositol phosphate metabolism in an organism or community that the file does not name
Subsystem of recon2 (opencobra/cobratoolbox), a genome-scale metabolic model of an organism or community that the file does not name. It holds 64 reactions and 60 genes.

1. inositol-1,3,4,6-tetrakisphosphate 5-kinase, nucleus (MI1346PKn)
   ATP(4-) + myo-inositol 1,3,4,6-tetrakisphosphate(8-) -> ADP(3-) + H+ + myo-inositol 1,3,4,5,6-pentakisphosphate(10-)  (nucleus)
   Genes: HGNC:20739

2. myo-Inositol-1-phosphate synthase (MI1PS), EC 5.5.1.4
   D-glucopyranose 6-phosphate(2-) -> 1D-myo-inositol 1-phosphate(2-)  (cytosol)
   Genes: HGNC:29821

3. myo-inositol 1-phosphatase (MI1PP), EC 3.1.3.25
   H2O + 1D-myo-inositol 1-phosphate(2-) -> myo-inositol + phosphate  (cytosol)
   Genes: HGNC:6050 or HGNC:6051 or HGNC:7449 or HGNC:7450

4. inositol oxygenase (INOSTO), EC 1.13.99.1
   myo-inositol + dioxygen -> D-glucuronate + H2O + H+  (cytosol)
   Genes: HGNC:14522

5. inositol-3,4,5,6-tetrakisphosphate 1-kinase (MI3456PK)
   ATP(4-) + 1D-myo-inositol 3,4,5,6-tetrakisphosphate(8-) -> ADP(3-) + H+ + myo-inositol 1,3,4,5,6-pentakisphosphate(10-)  (cytosol)

6. inositol-1,3,4,5,6-pentakisphosphate 2-kinase (MI13456PK)
   ATP(4-) + myo-inositol 1,3,4,5,6-pentakisphosphate(10-) -> ADP(3-) + H+ + myo-inositol hexakisphosphate(12-)  (cytosol)

7. diphosphoinositol-1,3,4,6-tetrakisphosphate diphosphohydrolase (PMI1346PH)
   H2O + myo-inositol hexakisphosphate(12-) -> myo-inositol 1,3,4,5,6-pentakisphosphate(10-) + phosphate  (cytosol)
   Genes: HGNC:17269 or HGNC:18360

8. phosphatidylinositol 4-phosphate 3-kinase, endoplasmic reticulum (PI4P3Ker)
   ATP(4-) + 1-phosphatidyl-1D-myo-inositol 4-phosphate(3-) -> ADP(3-) + H+ + 1-phosphatidyl-1D-myo-inositol 3,4-bisphosphate(5-)  (endoplasmic reticulum)
   Genes: HGNC:8972

9. phosphatidylinositol-5-phosphate 3-kinase, endoplasmic reticulum (PI5P3Ker)
   ATP(4-) + 1-phosphatidyl-1D-myo-inositol 5-phosphate(3-) -> ADP(3-) + H+ + 1-phosphatidyl-1D-myo-inositol 3,5-bisphosphate(5-)  (endoplasmic reticulum)
   Genes: HGNC:8972

10. phosphatidylinositol 3-kinase, endoplasmic reticulum (PIK3er)
   ATP(4-) + 1-phosphatidyl-1D-myo-inositol(1-) -> ADP(3-) + H+ + 1-phosphatidyl-1D-myo-inositol 3-phosphate(3-)  (endoplasmic reticulum)
   Genes: HGNC:8972

11. 5-diphosphoinositol-1,2,3,4,6-pentakisphosphate diphosphohydrolase (PMI12346PH), EC 3.6.1.52
   H2O + 5-diphospho-1D-myo-inositol pentakisphosphate(13-) -> H+ + myo-inositol hexakisphosphate(12-) + phosphate  (cytosol)
   Genes: HGNC:17269 or HGNC:18360

12. 5-diphosphoinositol-1,2,3,4,6-pentakisphosphate diphosphohydrolase, nuclear (PMI12346PHn), EC 3.6.1.52
   H2O + 5-diphospho-1D-myo-inositol pentakisphosphate(13-) -> H+ + myo-inositol hexakisphosphate(12-) + phosphate  (nucleus)
   Genes: HGNC:17269 or HGNC:17313 or HGNC:18360

13. diphosphoinositol-1,3,4,6-tetrakisphosphate diphosphohydrolase, nucleus (PMI1346PHn)
   H2O + myo-inositol hexakisphosphate(12-) -> myo-inositol 1,3,4,5,6-pentakisphosphate(10-) + phosphate  (nucleus)
   Genes: HGNC:17269 or HGNC:17313 or HGNC:18360

14. inositol-1,3,4,5-triphosphate 6-kinase, nucleus (MI1345PKn)
   ATP(4-) + 1D-myo-inositol 1,3,4,5-tetrakisphosphate(8-) -> ADP(3-) + H+ + myo-inositol 1,3,4,5,6-pentakisphosphate(10-)  (nucleus)
   Genes: HGNC:20739

15. inositol-1,3,4,5-trisphosphate 5-phosphatase (MI1345PP)
   H2O + 1D-myo-inositol 1,3,4,5-tetrakisphosphate(8-) -> 1D-myo-inositol 1,3,4-trisphosphate(6-) + phosphate  (cytosol)
   Genes: HGNC:11503 or HGNC:21474 or HGNC:6076 or HGNC:6077 or HGNC:6079 or HGNC:6080 or HGNC:8956

16. inositol-1,3,4-trisphosphate 4-phosphatase (MI134P4P), EC 3.1.3.66
   H2O + 1D-myo-inositol 1,3,4-trisphosphate(6-) -> myo-inositol 1,3-bisphosphate + phosphate  (cytosol)

17. inositol-1,3-bisphosphate 3-phosphatase (MI13PP), EC 3.1.3.64
   H2O + myo-inositol 1,3-bisphosphate -> 1D-myo-inositol 1-phosphate(2-) + phosphate  (cytosol)

18. inositol-1,3,4-trisphosphate 6-kinase (MI134PK), EC 2.7.1.159
   ATP(4-) + 1D-myo-inositol 1,3,4-trisphosphate(6-) -> ADP(3-) + H+ + myo-inositol 1,3,4,6-tetrakisphosphate(8-)  (cytosol)

19. inositol-1,3,4-trisphosphate 1-phosphatase (MI134PP), EC 3.1.3.57
   H2O + 1D-myo-inositol 1,3,4-trisphosphate(6-) -> 1D-myo-inositol 3,4-bisphosphate + phosphate  (cytosol)
   Genes: HGNC:6071

20. inositol-3,4-bisphosphate 4-phosphatase (MI34PP), EC 3.1.3.66
   H2O + 1D-myo-inositol 3,4-bisphosphate -> 1D-myo-inositol 3-phosphate(2-) + phosphate  (cytosol)
   Genes: HGNC:6074 or HGNC:6075

21. myo-inositol 3-phosphatase (MI3PP), EC 3.1.3.25
   H2O + 1D-myo-inositol 3-phosphate(2-) -> myo-inositol + phosphate  (cytosol)
   Genes: HGNC:6050 or HGNC:6051

22. inositol-1,4,5,6- tetrakisphosphate 3-kinase, nucleus (MI1456PKn)
   ATP(4-) + 1D-myo-inositol 1,4,5,6-tetrakisphosphate(8-) -> ADP(3-) + H+ + myo-inositol 1,3,4,5,6-pentakisphosphate(10-)  (nucleus)
   Genes: HGNC:20739

23. inositol-1,4,5-triphosphate 6-kinase, nucleus (MI145P6Kn)
   ATP(4-) + 1D-myo-inositol 1,4,5-trisphosphate(6-) -> ADP(3-) + H+ + 1D-myo-inositol 1,4,5,6-tetrakisphosphate(8-)  (nucleus)
   Genes: HGNC:20739

24. inositol-1,4,5-trisphosphate 3-kinase (MI145PK)
   ATP(4-) + 1D-myo-inositol 1,4,5-trisphosphate(6-) -> ADP(3-) + H+ + 1D-myo-inositol 1,3,4,5-tetrakisphosphate(8-)  (cytosol)
   Genes: HGNC:14897 or HGNC:6178 or HGNC:6179

25. inositol-1,4,5-trisphosphate 3-kinase, nucleus (MI145PKn)
   ATP(4-) + 1D-myo-inositol 1,4,5-trisphosphate(6-) -> ADP(3-) + H+ + 1D-myo-inositol 1,3,4,5-tetrakisphosphate(8-)  (nucleus)
   Genes: HGNC:20739

26. inositol-1,4,5-trisphosphate 5-phosphatase (MI145PP)
   H2O + 1D-myo-inositol 1,4,5-trisphosphate(6-) -> 1D-myo-inositol 1,4-bisphosphate(4-) + phosphate  (cytosol)
   Genes: HGNC:11503 or HGNC:21474 or HGNC:6076 or HGNC:6077 or HGNC:6079 or HGNC:6080 or HGNC:8956

27. inositol-1,4-bisphosphate 4-phosphatase (MI14P4P)
   H2O + 1D-myo-inositol 1,4-bisphosphate(4-) -> 1D-myo-inositol 1-phosphate(2-) + phosphate  (cytosol)

28. inositol-1,4-bisphosphate 1-phosphatase (MI14PP), EC 3.1.3.57
   H2O + 1D-myo-inositol 1,4-bisphosphate(4-) -> 1D-myo-inositol 4-phosphate(2-) + phosphate  (cytosol)
   Genes: HGNC:6071

29. myo-inositol 4-phosphatase (MI4PP), EC 3.1.3.25
   H2O + 1D-myo-inositol 4-phosphate(2-) -> myo-inositol + phosphate  (cytosol)
   Genes: HGNC:6050 or HGNC:6051

30. phosphatidylinositol-3,4,5-trisphosphate 3-phosphatase (PI345P3P)
   H2O + 5 H+ + 1-phosphatidyl-1D-myo-inositol 3,4,5-trisphosphate(7-) -> 1-phosphatidyl-1D-myo-inositol 4,5-bisphosphate + phosphate  (cytosol)
   Genes: HGNC:9588

31. phosphatidylinositol 4,5-bisphosphate 3-kinase (PI45P3K)
   ATP(4-) + 1-phosphatidyl-1D-myo-inositol 4,5-bisphosphate -> ADP(3-) + 6 H+ + 1-phosphatidyl-1D-myo-inositol 3,4,5-trisphosphate(7-)  (cytosol)
   Genes: (HGNC:16977 and HGNC:8978) or (HGNC:30035 and HGNC:8978) or (HGNC:8975 and HGNC:8979) or (HGNC:8975 and HGNC:8980) or (HGNC:8975 and HGNC:8981) or (HGNC:8976 and HGNC:8979) or (HGNC:8976 and HGNC:8980) or (HGNC:8976 and HGNC:8981) or (HGNC:8977 and HGNC:8979) or (HGNC:8977 and HGNC:8980) or (HGNC:8977 and HGNC:8981)

32. phosphatidylinositol-3,4,5-trisphosphate 5-phosphatase (PI345P5P)
   H2O + 1-phosphatidyl-1D-myo-inositol 3,4,5-trisphosphate(7-) -> 1-phosphatidyl-1D-myo-inositol 3,4-bisphosphate(5-) + phosphate  (cytosol)
   Genes: HGNC:11503 or HGNC:11504 or HGNC:21474 or HGNC:6076 or HGNC:6077 or HGNC:6079 or HGNC:6080 or HGNC:8956

33. phosphatidylinositol 3,4-bisphosphate 5-kinase (PI34P5K)
   ATP(4-) + 1-phosphatidyl-1D-myo-inositol 3,4-bisphosphate(5-) -> ADP(3-) + H+ + 1-phosphatidyl-1D-myo-inositol 3,4,5-trisphosphate(7-)  (cytosol)
   Genes: HGNC:8994 or HGNC:8995 or HGNC:8996

34. phosphatidylinositol-4,5-bisphosphate 4-phosphatase (PI45P4P)
   H2O + 1-phosphatidyl-1D-myo-inositol 4,5-bisphosphate -> 5 H+ + 1-phosphatidyl-1D-myo-inositol 5-phosphate(3-) + phosphate  (cytosol)

35. phosphatidylinositol-5-phosphate 3-kinase (PI5P3K)
   ATP(4-) + 1-phosphatidyl-1D-myo-inositol 5-phosphate(3-) -> ADP(3-) + H+ + 1-phosphatidyl-1D-myo-inositol 3,5-bisphosphate(5-)  (cytosol)
   Genes: HGNC:8979 and HGNC:8976 or HGNC:30035 and HGNC:8978 or HGNC:8979 and HGNC:8975 or HGNC:8977 and HGNC:8979 or HGNC:8972 or HGNC:8971 or HGNC:8977 and HGNC:8980 or HGNC:8979 and HGNC:8977 or HGNC:8980 and HGNC:8976 or HGNC:8975 and HGNC:8979 or HGNC:8973 or HGNC:8975 and HGNC:8981 or HGNC:8976 and HGNC:8979 or HGNC:16977 and HGNC:8978 or HGNC:8976 and HGNC:8981 or HGNC:8977 and HGNC:8979 or HGNC:8980 and HGNC:8975 or HGNC:8974 or HGNC:8977 and HGNC:8981 or HGNC:8976 and HGNC:8979 or HGNC:8975 and HGNC:8979

36. phosphatidylinositol-5-phosphate 4-kinase (PI5P4K)
   ATP(4-) + 4 H+ + 1-phosphatidyl-1D-myo-inositol 5-phosphate(3-) -> ADP(3-) + 1-phosphatidyl-1D-myo-inositol 4,5-bisphosphate  (cytosol)
   Genes: HGNC:30031 or HGNC:8983 or HGNC:8984

37. phosphatidylinositol-4,5-bisphosphate 5-phosphatase (PI45P5P)
   H2O + 1-phosphatidyl-1D-myo-inositol 4,5-bisphosphate -> 5 H+ + 1-phosphatidyl-1D-myo-inositol 4-phosphate(3-) + phosphate  (cytosol)
   Genes: HGNC:11503 or HGNC:11504 or HGNC:21474 or HGNC:6077 or HGNC:8108

38. phosphatidylinositol 4-phosphate 3-kinase (PI4P3K)
   ATP(4-) + 1-phosphatidyl-1D-myo-inositol 4-phosphate(3-) -> ADP(3-) + H+ + 1-phosphatidyl-1D-myo-inositol 3,4-bisphosphate(5-)  (cytosol)
   Genes: (HGNC:16977 and HGNC:8978) or (HGNC:30035 and HGNC:8978) or HGNC:8971 or HGNC:8972 or HGNC:8973 or (HGNC:8975 and HGNC:8979) or (HGNC:8975 and HGNC:8980) or (HGNC:8975 and HGNC:8981) or (HGNC:8976 and HGNC:8979) or (HGNC:8976 and HGNC:8980) or (HGNC:8976 and HGNC:8981) or (HGNC:8977 and HGNC:8979) or (HGNC:8977 and HGNC:8980) or (HGNC:8977 and HGNC:8981)

39. phosphatidylinositol 4-phosphate phospholipase C (PI4PLC)
   H2O + 1-phosphatidyl-1D-myo-inositol 4-phosphate(3-) -> diglyceride + H+ + 1D-myo-inositol 1,4-bisphosphate(4-)  (cytosol)
   Genes: HGNC:15917 or HGNC:17175 or HGNC:19218 or HGNC:26462 or HGNC:29037 or HGNC:29185 or HGNC:9055 or HGNC:9056 or HGNC:9059 or HGNC:9060 or HGNC:9061 or HGNC:9062 or HGNC:9063 or HGNC:9065 or HGNC:9066

40. phosphatidylinositol-4-phosphate 4-phosphatase (PI4PP)
   H2O + 1-phosphatidyl-1D-myo-inositol 4-phosphate(3-) -> 1-phosphatidyl-1D-myo-inositol(1-) + phosphate  (cytosol)

41. phosphatidylinositol 3-kinase (PIK3)
   ATP(4-) + 1-phosphatidyl-1D-myo-inositol(1-) -> ADP(3-) + H+ + 1-phosphatidyl-1D-myo-inositol 3-phosphate(3-)  (cytosol)
   Genes: (HGNC:16977 and HGNC:8978) or (HGNC:30035 and HGNC:8978) or HGNC:8971 or HGNC:8972 or HGNC:8973 or HGNC:8974 or (HGNC:8975 and HGNC:8979) or (HGNC:8975 and HGNC:8980) or (HGNC:8975 and HGNC:8981) or (HGNC:8976 and HGNC:8979) or (HGNC:8976 and HGNC:8980) or (HGNC:8976 and HGNC:8981) or (HGNC:8977 and HGNC:8979) or (HGNC:8977 and HGNC:8980) or (HGNC:8977 and HGNC:8981)

42. phosphatidylinositol 3-phosphate 4-kinase (PI3P4K)
   ATP(4-) + 1-phosphatidyl-1D-myo-inositol 3-phosphate(3-) -> ADP(3-) + H+ + 1-phosphatidyl-1D-myo-inositol 3,4-bisphosphate(5-)  (cytosol)
   Genes: HGNC:30031 or HGNC:8983 or HGNC:8984

43. phosphatidylinositol 3-phosphate 5-kinase (PI3P5K)
   ATP(4-) + 1-phosphatidyl-1D-myo-inositol 3-phosphate(3-) -> ADP(3-) + H+ + 1-phosphatidyl-1D-myo-inositol 3,5-bisphosphate(5-)  (cytosol)
   Genes: HGNC:8994 or HGNC:8995 or HGNC:8996

44. phosphatidylinositol 5-kinase (PIK5)
   ATP(4-) + 1-phosphatidyl-1D-myo-inositol(1-) -> ADP(3-) + H+ + 1-phosphatidyl-1D-myo-inositol 5-phosphate(3-)  (cytosol)
   Genes: HGNC:8994 or HGNC:8995 or HGNC:8996

45. phosphatidylinositol phospholipase C (PIPLC)
   H2O + 1-phosphatidyl-1D-myo-inositol(1-) -> diglyceride + H+ + 1D-myo-inositol 1-phosphate(2-)  (cytosol)
   Genes: HGNC:15917 or HGNC:17175 or HGNC:19218 or HGNC:26462 or HGNC:29037 or HGNC:29185 or HGNC:9055 or HGNC:9056 or HGNC:9059 or HGNC:9060 or HGNC:9061 or HGNC:9062 or HGNC:9063 or HGNC:9065 or HGNC:9066

46. phosphatidylinositol 4,5-bisphosphate phospholipase C (PI45PLC)
   H2O + 1-phosphatidyl-1D-myo-inositol 4,5-bisphosphate -> diglyceride + 6 H+ + 1D-myo-inositol 1,4,5-trisphosphate(6-)  (cytosol)
   Genes: HGNC:15917 or HGNC:17175 or HGNC:19218 or HGNC:26462 or HGNC:29037 or HGNC:29185 or HGNC:9055 or HGNC:9056 or HGNC:9059 or HGNC:9060 or HGNC:9061 or HGNC:9062 or HGNC:9063 or HGNC:9065 or HGNC:9066

47. phosphatidylinositol-3,4,5-trisphosphate 3-phosphatase, nuclear (PI345P3Pn)
   H2O + 5 H+ + 1-phosphatidyl-1D-myo-inositol 3,4,5-trisphosphate(7-) -> 1-phosphatidyl-1D-myo-inositol 4,5-bisphosphate + phosphate  (nucleus)
   Genes: HGNC:9588

48. phosphatidylinositol 4,5-bisphosphate 3-kinase, nuclear (PI45P3Kn)
   ATP(4-) + 1-phosphatidyl-1D-myo-inositol 4,5-bisphosphate -> ADP(3-) + 6 H+ + 1-phosphatidyl-1D-myo-inositol 3,4,5-trisphosphate(7-)  (nucleus)

49. phosphatidylinositol-3,4,5-trisphosphate 5-phosphatase, nuclear (PI345P5Pn)
   H2O + 1-phosphatidyl-1D-myo-inositol 3,4,5-trisphosphate(7-) -> 1-phosphatidyl-1D-myo-inositol 3,4-bisphosphate(5-) + phosphate  (nucleus)

50. phosphatidylinositol-3,4-bisphosphate 3-phosphatase, nuclear (PI34P3Pn)
   H2O + 1-phosphatidyl-1D-myo-inositol 3,4-bisphosphate(5-) -> 1-phosphatidyl-1D-myo-inositol 4-phosphate(3-) + phosphate  (nucleus)

51. phosphatidylinositol 4-phosphate 3-kinase, nuclear (PI4P3Kn)
   ATP(4-) + 1-phosphatidyl-1D-myo-inositol 4-phosphate(3-) -> ADP(3-) + H+ + 1-phosphatidyl-1D-myo-inositol 3,4-bisphosphate(5-)  (nucleus)

52. phosphatidylinositol-3,4-bisphosphate 4-phosphatase, nuclear (PI34P4Pn)
   H2O + 1-phosphatidyl-1D-myo-inositol 3,4-bisphosphate(5-) -> 1-phosphatidyl-1D-myo-inositol 3-phosphate(3-) + phosphate  (nucleus)

53. phosphatidylinositol-3-phosphate 3-phosphatase, nuclear (PI3P3Pn)
   H2O + 1-phosphatidyl-1D-myo-inositol 3-phosphate(3-) -> 1-phosphatidyl-1D-myo-inositol(1-) + phosphate  (nucleus)

54. phosphatidylinositol 3-kinase, nuclear (PIK3n)
   ATP(4-) + 1-phosphatidyl-1D-myo-inositol(1-) -> ADP(3-) + H+ + 1-phosphatidyl-1D-myo-inositol 3-phosphate(3-)  (nucleus)

55. phosphatidylinositol 3-phosphate 4-kinase, nuclear (PI3P4Kn)
   ATP(4-) + 1-phosphatidyl-1D-myo-inositol 3-phosphate(3-) -> ADP(3-) + H+ + 1-phosphatidyl-1D-myo-inositol 3,4-bisphosphate(5-)  (nucleus)

56. phosphatidylinositol 3,4-bisphosphate 5-kinase, nuclear (PI34P5Kn)
   ATP(4-) + 1-phosphatidyl-1D-myo-inositol 3,4-bisphosphate(5-) -> ADP(3-) + H+ + 1-phosphatidyl-1D-myo-inositol 3,4,5-trisphosphate(7-)  (nucleus)

57. phosphatidylinositol 4-kinase, nuclear (PIK4n)
   ATP(4-) + 1-phosphatidyl-1D-myo-inositol(1-) -> ADP(3-) + H+ + 1-phosphatidyl-1D-myo-inositol 4-phosphate(3-)  (nucleus)

58. phosphatidylinositol 4-phosphate 5-kinase, nuclear (PI4P5Kn)
   ATP(4-) + 4 H+ + 1-phosphatidyl-1D-myo-inositol 4-phosphate(3-) -> ADP(3-) + 1-phosphatidyl-1D-myo-inositol 4,5-bisphosphate  (nucleus)

59. phosphatidylinositol-4,5-bisphosphate 5-phosphatase, nuclear (PI45P5Pn)
   H2O + 1-phosphatidyl-1D-myo-inositol 4,5-bisphosphate -> 5 H+ + 1-phosphatidyl-1D-myo-inositol 4-phosphate(3-) + phosphate  (nucleus)

60. phosphatidylinositol 4-phosphate phospholipase C, nucleus (PI4PLCn)
   H2O + 1-phosphatidyl-1D-myo-inositol 4-phosphate(3-) -> diglyceride + H+ + 1D-myo-inositol 1,4-bisphosphate(4-)  (nucleus)
   Genes: HGNC:15917

61. phosphatidylinositol 4,5-bisphosphate phospholipase C, nucleus (PI45PLCn)
   H2O + 1-phosphatidyl-1D-myo-inositol 4,5-bisphosphate -> diglyceride + 6 H+ + 1D-myo-inositol 1,4,5-trisphosphate(6-)  (nucleus)
   Genes: HGNC:15917

62. phosphatidylinositol 5-kinase, nuclear (PIK5n)
   ATP(4-) + 1-phosphatidyl-1D-myo-inositol(1-) -> ADP(3-) + H+ + 1-phosphatidyl-1D-myo-inositol 5-phosphate(3-)  (nucleus)

63. phosphatidylinositol-5-phosphate 4-kinase, nuclear (PI5P4Kn)
   ATP(4-) + 4 H+ + 1-phosphatidyl-1D-myo-inositol 5-phosphate(3-) -> ADP(3-) + 1-phosphatidyl-1D-myo-inositol 4,5-bisphosphate  (nucleus)

64. phosphatidylinositol phospholipase C, nucleus (PIPLCn)
   H2O + 1-phosphatidyl-1D-myo-inositol(1-) -> diglyceride + H+ + 1D-myo-inositol 1-phosphate(2-)  (nucleus)
   Genes: HGNC:15917